EMBL GEMs Prevotella micans DSM 21469 JCM 16134: Transport, Outer Membrane
Organism: Prevotella micans DSM 21469 JCM 16134
7 reactions and 1 gene.
The model file names no subsystems; reactions are grouped by the subsystem or pathway that their identifiers have in BiGG, VMH, KEGG or MetaCyc, so a group may be only a fragment of its pathway.

- 3-Methylbutanoic acid [extracellular space] ⇌ 3-Methylbutanoic acid [periplasm]. 3-methylbutanoic acid transport via diffusion (extracellular to periplasm), encoded by WP_006952952.1.
- 4-Hydroxybenzoate [extracellular space] ⇌ 4-Hydroxybenzoate [periplasm]. 4-Hydroxybenzoate transport (extracellular), encoded by WP_006952952.1.
- Guanine [extracellular space] ⇌ Guanine [periplasm]. Guanine transport via diffusion (extracellular to periplasm), encoded by WP_006952952.1.
- Isobutyrate [extracellular space] ⇌ Isobutyrate [periplasm]. Isobutyrate transport via diffusion (extracellular to periplasm), encoded by WP_006952952.1.
- KDO(2)-lipid IV(A) [periplasm] → KDO(2)-lipid IV(A) [extracellular space]. KDO(2)-lipid IV A transport via vector (periplasm to extracellular), no gene assigned.
- Toluene [extracellular space] ⇌ Toluene [periplasm]. Toluene  outer membrane porin transport, encoded by WP_006952952.1.
- Uridine [extracellular space] ⇌ Uridine [periplasm]. Uridine transport via diffusion (extracellular to periplasm), no gene assigned.